One subsystem of AGORA2 Streptococcus agalactiae ZQ0910, a genome-scale metabolic model of Streptococcus agalactiae ZQ0910, version 2.01: 171 reactions and 2 genes.

reaction | equation | compartment | EC | gene rule | PMID
1-hydroxy S-ibuprofen beta-glucuronidase | 1-hydroxy S-ibuprofen-glucuronide + Water => 1-hydroxy S-ibuprofen + D-glucuronate + proton | cytosol | - | 1156939.3.1313_56.peg | -
1-OH-midazolam-glucuronide beta-glucuronidase | 1-OH-midazolam-glucuronide + Water => 1-OH-midazolam + D-glucuronate | cytosol | - | 1156939.3.1313_56.peg | -
2-hydroxy-atorvastatin-acyl-glucuronide beta-glucuronidase | 2-hydroxy-atorvastatin-acyl-glucuronide + Water => 2-hydroxy-atorvastatin-acid / ortho-hydroxy-atorvastatin acid + D-glucuronate + proton | cytosol | - | 1156939.3.1313_56.peg | -
2-hydroxy-atorvastatin-lactone-glucuronide beta-glucuronidase | 2-hydroxy-atorvastatin-lactone-glucuronide + Water => 2-hydroxy-atorvastatin-lactone / ortho-hydroxy-atorvastatin lactone + D-glucuronate | cytosol | - | 1156939.3.1313_56.peg | -
2-hydroxy-S-ibuprofen beta-glucuronidase | 2-hydroxy S-ibuprofen-glucuronide + Water => 2-hydroxy-S-ibuprofen + D-glucuronate + proton | cytosol | - | 1156939.3.1313_56.peg | -
2-Hydroxy Carbamazepine Glucuronide beta-glucuronidase | 2-Hydroxy Carbamazepine Glucuronide + Water => 2-Hydroxycarbamazepine + D-glucuronate | cytosol | - | 1156939.3.1313_56.peg | -
2-Hydroxymetronidazole Glucuronide beta-glucuronidase | 2-Hydroxymetronidazole Glucuronide + Water => 2-Hydroxymetronidazole + D-glucuronate | cytosol | - | 1156939.3.1313_56.peg | -
3-hydroxy S-ibuprofen beta-glucuronidase | 3-hydroxy S-ibuprofen-glucuronide + Water => 3-hydroxy S-ibuprofen + D-glucuronate + proton | cytosol | - | 1156939.3.1313_56.peg | -
3-Hydroxy Carbamazepine Glucuronide beta-glucuronidase | 3-Hydroxy Carbamazepine Glucuronide + Water => 3-Hydroxycarbamazepine + D-glucuronate | cytosol | - | 1156939.3.1313_56.peg | -
3-Hydroxydesloratadine Glucuronide beta-glucuronidase | 3-Hydroxydesloratadine Glucuronide + Water => 3-Hydroxydesloratadine + D-glucuronate | cytosol | - | 1156939.3.1313_56.peg | -
3-Hydroxy N-Desethylamiodarone Glucuronide (3-Hydroxy_MDEA_Glc) (M15) beta-glucuronidase | 3-Hydroxy N-Desethylamiodarone Glucuronide (3-Hydroxy_MDEA_Glc) (M15) + Water => 3-Hydroxy N-Desethylamiodarone (3-Hydroxy_MDEA) (M8) + D-glucuronate | cytosol | - | 1156939.3.1313_56.peg | -
3-Hydroxymorphinan O-Glucuronide beta-glucuronidase | 3-Hydroxymorphinan O-Glucuronide + Water => 3-Hydroxymorphinan + D-glucuronate | cytosol | - | 1156939.3.1313_56.peg | -
4-Dehydroxytempol 1-O-Glucuronide beta-glucuronidase | 4-Dehydroxytempol 1-O-Glucuronide + Water => 4-Dehydroxytempol + D-glucuronate + proton | cytosol | - | 1156939.3.1313_56.peg | -
4-OH-midazolam-glucuronide beta-glucuronidase | 4-OH-midazolam-glucuronide + Water => 4-OH-midazolam + D-glucuronate | cytosol | - | 1156939.3.1313_56.peg | -
4-Hydroxydiclofenac Glucuronide beta-glucuronidase | 4-Hydroxydiclofenac Glucuronide + Water => 4-Hydroxydiclofenac + D-glucuronate + proton | cytosol | - | 1156939.3.1313_56.peg | -
4-Hydroxybenzyl Ketoprofen Glucuronide beta-glucuronidase | 4-Hydroxybenzyl Ketoprofen Glucuronide + Water => 4-Hydroxybenzyl Ketoprofen + D-glucuronate + proton | cytosol | - | 1156939.3.1313_56.peg | -
4-Hydroxy Levamisole Glucuronide beta-glucuronidase | 4-Hydroxy Levamisole Glucuronide + Water => 4-Hydroxy Levamisole (M1) + D-glucuronate | cytosol | - | 1156939.3.1313_56.peg | -
4-Hydroxymethamphetamine Glucuronide beta-glucuronidase | 4-Hydroxymethamphetamine Glucuronide + Water => 4-Hydroxymethamphetamine + D-glucuronate + proton | cytosol | - | 1156939.3.1313_56.peg | -
4-Hydroxypropranolol Glucuronide beta-glucuronidase | 4-Hydroxypropranolol Glucuronide + Water => 4-Hydroxypropanolol + D-glucuronate | cytosol | - | 1156939.3.1313_56.peg | -
4-Hydroxy Triazolam Glucuronide beta-glucuronidase | 4-Hydroxy Triazolam Glucuronide + Water => 4-Hydroxytriazolam + D-glucuronate | cytosol | - | 1156939.3.1313_56.peg | -
4-Hydroxyvoriconazole Glucuronide beta-glucuronidase | 4-Hydroxyvoriconazole Glucuronide + Water => 4-Hydroxyvoriconazole + D-glucuronate + proton | cytosol | - | 1156939.3.1313_56.peg | -
5-hydroxy-fluvastatin-glucuronide beta-glucuronidase | 5-hydroxy-fluvastatin-glucuronide + Water => 5-hydroxy-fluvastatin + D-glucuronate | cytosol | - | 1156939.3.1313_56.peg | -
5-Hydroxy-Sulfapyridine-O-Glucuronide beta-glucuronidase | 5-Hydroxy-Sulfapyridine-O-Glucuronide + Water => 5-Hydroxy-Sulfapyridine + D-glucuronate + proton | cytosol | - | 1156939.3.1313_56.peg | -
6-beta-OH-gliclazide-glucuronide beta-glucuronidase | 6-beta-OH-gliclazide-glucuronide + Water => 6-beta-OH-gliclazide + D-glucuronate | cytosol | - | 1156939.3.1313_56.peg | -
6-hydroxy-fluvastatin-glucuronide beta-glucuronidase | 6-hydroxy-fluvastatin-glucuronide + Water => 6-hydroxy-fluvastatin + D-glucuronate | cytosol | - | 1156939.3.1313_56.peg | -
7-beta-OH-gliclazide beta-glucuronidase | 7-beta-OH-gliclazide-glucuronide + Water => 7-beta-OH-gliclazide + D-glucuronate | cytosol | - | 1156939.3.1313_56.peg | -
7-hydroxy-Efavirenz Glucuronide beta-glucuronidase | 7-hydroxy-Efavirenz Glucuronide + Water => 7-hydroxy-Efavirenz + D-glucuronate + proton | cytosol | - | 1156939.3.1313_56.peg | -
8 14-Dihydroxyefavirenz Glucuronide beta-glucuronidase | 8,14-Dihydroxyefavirenz Glucuronide + Water => 8,14-Dihydroxyefavirenz + D-glucuronate + proton | cytosol | - | 1156939.3.1313_56.peg | -
8-hydroxy-Efavirenz Glucuronide beta-glucuronidase | 8-hydroxy-Efavirenz Glucuronide + Water => 8-hydroxy-Efavirenz + D-glucuronate + proton | cytosol | - | 1156939.3.1313_56.peg | -
Acetaminophen glucuronide beta-glucuronidase | Acetaminophen glucuronide + Water => acetaminophen/ paracetamol + D-glucuronate | cytosol | - | 1156939.3.1313_56.peg | -
Acetaminophen Glucuronide beta-glucuronidase | Acetaminophen Glucuronide + Water => acetaminophen/ paracetamol + D-glucuronate | cytosol | - | 1156939.3.1313_56.peg | -
Acetyl 4-Aminobenzoylglycine Glucuronide beta-glucuronidase | Acetyl 4-Aminobenzoylglycine Glucuronide + Water => Acetyl 4-Aminobenzoylglycine + D-glucuronate | cytosol | - | 1156939.3.1313_56.peg | -
4-Hydroxyalprazolam Glucuronide beta-glucuronidase | 4-Hydroxyalprazolam Glucuronide + Water => 4-Hydroxyalprazolam + D-glucuronate | cytosol | - | 1156939.3.1313_56.peg | -
Alpha-Hydroxyalprazolam Glucuronide beta-glucuronidase | Alpha-Hydroxyalprazolam Glucuronide + Water => Alpha-Hydroxyalprazolam + D-glucuronate | cytosol | - | 1156939.3.1313_56.peg | -
Desmethylalfentanil Glucuronide (AM14 Glucuronide) beta-glucuronidase | Desmethylalfentanil Glucuronide (AM14 Glucuronide) + Water => Desmethylalfentanil (AM14) + D-glucuronate + proton | cytosol | - | 1156939.3.1313_56.peg | -
AM1c-glucuronide (cyclosporine) beta-glucuronidase | AM1c-glucuronide (cyclosporine) + Water => AM1c (cyclosporine) + D-glucuronate | cytosol | - | 1156939.3.1313_56.peg | -
N-(4-Hydroxyphenyl)Propanamide Glucuronide (AM5 Glucuronide) beta-glucuronidase | N-(4-Hydroxyphenyl)Propanamide Glucuronide (AM5 Glucuronide) + Water => N-(4-Hydroxyphenyl)Propanamide (AM5) + D-glucuronate + proton | cytosol | - | 1156939.3.1313_56.peg | -
Desmethylnoralfentanil Glucuronide (AM6 Glucuronide) beta-glucuronidase | Desmethylnoralfentanil Glucuronide (AM6 Glucuronide) + Water => Desmethylnoralfentanil (AM6) + D-glucuronate + proton | cytosol | - | 1156939.3.1313_56.peg | -
Carboxylamiodarone Glucuronide (M19) beta-glucuronidase | Carboxylamiodarone Glucuronide (M19) + Water => Carboxylamiodarone (M12) + D-glucuronate + proton | cytosol | - | 1156939.3.1313_56.peg | -
Amiodarone Glucuronide (M16) beta-glucuronidase | Amiodarone Glucuronide (M16) + Water => Amiodarone + D-glucuronate + proton | cytosol | - | 1156939.3.1313_56.peg | -
Amantadine M6 Glucuronide beta-glucuronidase | Amantadine M6 Glucuronide + Water => Oxidation Product Of M3 M6 + D-glucuronate | cytosol | - | 1156939.3.1313_56.peg | -
4-Aminobenzoylglycine Glucuronide beta-glucuronidase | 4-Aminobenzoylglycine Glucuronide + Water => 4-Aminobenzoylglycine + D-glucuronate | cytosol | - | 1156939.3.1313_56.peg | -
atorvastatin-acyl-glucuronide / G2 beta-glucuronidase | atorvastatin-acyl-glucuronide / G2 => atorvastatin-lactone + D-glucuronate | cytosol | - | 1156939.3.1313_56.peg | -
atorvastatin-ether-glucuronide -G1 beta-glucuronidase | atorvastatin-ether-glucuronide -G1 + 2 Water => atorvastatin-acid + 2 D-glucuronate | cytosol | - | 1156939.3.1313_56.peg | -
atorvastatin-lactone-ether-glucuronide / G3 beta-glucuronidase | atorvastatin-lactone-ether-glucuronide / G3 + Water => atorvastatin-lactone + D-glucuronate | cytosol | - | 1156939.3.1313_56.peg | -
Bis-(P-Hydroxy-Phenyl)-Pyridyl-2-Methane Glucuronide beta-glucuronidase | Bis-(P-Hydroxy-Phenyl)-Pyridyl-2-Methane Glucuronide + Water => (Bis-(P-Hydroxyphenyl)-Pyridyl-2-Methane + D-glucuronate + proton | cytosol | - | 1156939.3.1313_56.peg | -
BILR M10 beta-glucuronidase | BILR M10 + Water => BILR 355 + D-glucuronate + proton | cytosol | - | 1156939.3.1313_56.peg | -
BILR M12 beta-glucuronidase | BILR M12 + Water => BILR M7 + D-glucuronate + proton | cytosol | - | 1156939.3.1313_56.peg | -
BILR M15 beta-glucuronidase | BILR M15 + Water => BILR M14 + D-glucuronate + proton | cytosol | - | 1156939.3.1313_56.peg | -
BILR M16 beta-glucuronidase | BILR M16 + Water => BILR 355 + D-glucuronate + proton | cytosol | - | 1156939.3.1313_56.peg | -
Bosentan Glucuronide beta-glucuronidase | Bosentan Glucuronide + Water => Bosentan + D-glucuronate + proton | cytosol | - | 1156939.3.1313_56.peg | -
Benzoic Acid Glucuronide beta-glucuronidase | Benzoic Acid Glucuronide + Water => benzoate + D-glucuronate + proton | cytosol | - | 1156939.3.1313_56.peg | -
S-carboxy ibuprofen beta-glucuronidase | S-carboxy ibuprofen glucuronide + Water => S-carboxy ibuprofen + D-glucuronate + proton | cytosol | - | 1156939.3.1313_56.peg | -
Carbamazepine Glucuronide beta-glucuronidase | Carbamazepine Glucuronide + Water => Carbamazepine + D-glucuronate | cytosol | - | 1156939.3.1313_56.peg | -
CD6168 Glucuronide beta-glucuronidase | CD6168 Glucuronide + Water => CD6168 + D-glucuronate + 2 proton | cytosol | - | 1156939.3.1313_56.peg | -
Chloramphenicol 3-Glucuronide beta-glucuronidase | Chloramphenicol 3-Glucuronide + Water => Chloramphenicol + D-glucuronate | cytosol | - | 1156939.3.1313_56.peg | -
Carboxycelecoxib Glucuronide beta-glucuronidase | Carboxycelecoxib Glucuronide + Water => Carboxycelecoxib + D-glucuronate + proton | cytosol | - | 1156939.3.1313_56.peg | -
Celecoxib Glucuronide beta-glucuronidase | Celecoxib Glucuronide + Water => Celecoxib + D-glucuronate | cytosol | - | 1156939.3.1313_56.peg | -
Clopidogrel Acyl-Beta-D-Glucuronide beta-glucuronidase | Clopidogrel Acyl-Beta-D-Glucuronide + Water => Clopidogrel Carboxylic Acid + D-glucuronate | cytosol | - | 1156939.3.1313_56.peg | -
cerivastatin-M1-glucuronide beta-glucuronidase | cerivastatin-M1-glucuronide + Water => cerivastatin-M1 + D-glucuronate | cytosol | - | 1156939.3.1313_56.peg | -
cerivastatin-M23-glucuronide beta-glucuronidase | cerivastatin-M23-glucuronide + Water => cerivastatin-M23 + D-glucuronate | cytosol | - | 1156939.3.1313_56.peg | -
Deaminated Amiodarone Glucuronide (M14) beta-glucuronidase | Deaminated Amiodarone Glucuronide (M14) + Water => Deaminated Amiodarone (M5) + D-glucuronate | cytosol | - | 1156939.3.1313_56.peg | -
Diclofenac Acyl Glucuronide beta-glucuronidase | Diclofenac Acyl Glucuronide + Water => Diclofenac + D-glucuronate + proton | cytosol | - | 1156939.3.1313_56.peg | -
Di-N-Desethylamiodarone Glucuronide Conjugate (DDEA_Glc) beta-glucuronidase | Di-N-Desethylamiodarone Glucuronide Conjugate (DDEA_Glc) + Water => Di-N-Desethylamiodarone (DDEA) + D-glucuronate | cytosol | - | 1156939.3.1313_56.peg | -
Desmethylastemozole Glucuronide beta-glucuronidase | Desmethylastemozole Glucuronide + Water => Desmethylastemizole + D-glucuronate | cytosol | - | 1156939.3.1313_56.peg | -
Cytidine Deaminase (Gemcitabine) | Gemcitabine + Water + proton => 2,2-Difluorodeoxyuridine + Ammonium | cytosol | - | 1156939.3.1086.peg | -
Digoxin 16-Glucuronide beta-glucuronidase | Digoxin 16-Glucuronide + Water => Digoxin + D-glucuronate + proton | cytosol | - | 1156939.3.1313_56.peg | -
Deleobuvir Glucuronide beta-glucuronidase | Deleobuvir Glucuronide + Water => Deleobuvir + D-glucuronate + 2 proton | cytosol | - | 1156939.3.1313_56.peg | -
Donepezil Metabolite M11 beta-glucuronidase | Donepezil Metabolite M11 + Water => 6-O-Desmethyldonepezil + D-glucuronate | cytosol | - | 1156939.3.1313_56.peg | -
Donepezil Metabolite M12 beta-glucuronidase | Donepezil Metabolite M12 + Water => 5-O-Desmethyl Donepezil + D-glucuronate | cytosol | - | 1156939.3.1313_56.peg | -
Donepezil Metabolite M13 beta-glucuronidase | Donepezil Metabolite M13 + Water => Donepezil Metabolite M9 + D-glucuronate | cytosol | - | 1156939.3.1313_56.peg | -
Donepezil Metabolite M14 beta-glucuronidase | Donepezil Metabolite M14 + Water => Donepezil Metabolite M9 + D-glucuronate | cytosol | - | 1156939.3.1313_56.peg | -
Etravarine Dihydroxylated Glucuronide beta-glucuronidase | Etravarine Dihydroxylated Glucuronide + Water => Etravarine Dihydroxylated (M4, M5, M6) + D-glucuronate + proton | cytosol | - | 1156939.3.1313_56.peg | -
Dihydroxyvoriconazole Glucuronide beta-glucuronidase | Dihydroxyvoriconazole Glucuronide + Water => Dihydroxyvoriconazole + D-glucuronate + proton | cytosol | - | 1156939.3.1313_56.peg | -
Dextrorphan O-Glucuronide beta-glucuronidase | Dextrorphan O-Glucuronide + Water => Dextrorphan + D-glucuronate + proton | cytosol | - | 1156939.3.1313_56.peg | -
Efavirenz Glucuronide beta-glucuronidase | Efavirenz Glucuronide + Water => Efavirenz + D-glucuronate + proton | cytosol | - | 1156939.3.1313_56.peg | -
Eltrombopag Glucuronide (M2) beta-glucuronidase | Eltrombopag Glucuronide (M2) + Water => Eltrombopag + D-glucuronate + proton | cytosol | - | 1156939.3.1313_56.peg | -
Eltrombopag M4 (Glucuronide Conjugate) beta-glucuronidase | Eltrombopag M4 (Glucuronide Conjugate) + Water => D-glucuronate + proton + Sb_Y (Intermediate Of M4) | cytosol | - | 1156939.3.1313_56.peg | -
Estradiol-17-glucuronide beta-glucuronidase | 17beta-estradiol 3-glucosiduronic acid + Water => Estradiol c + D-glucuronate + proton | cytosol | - | 1156939.3.1313_56.peg | -
Estriol-16-glucuronide beta-glucuronidase | 16-Glucuronide-estriol + Water => Estriol c + D-glucuronate + proton | cytosol | - | 1156939.3.1313_56.peg | -
Estrone-3-glucuronide beta-glucuronidase | estrone 3-glucosiduronic acid + Water => Estrone cytosol + D-glucuronate + proton | cytosol | - | 1156939.3.1313_56.peg | -
Ezetimibe Glucuronide beta-glucuronidase | Ezetimibe Glucuronide + Water => Ezetimibe + D-glucuronate | cytosol | - | 1156939.3.1313_56.peg | -
fluvstatin-glucuronide beta-glucuronidase | fluvstatin-glucuronide + Water => fluvastatin + D-glucuronate | cytosol | - | 1156939.3.1313_56.peg | -
des-isopropyl-dihydro-fluvastatin-tetranor-glucuronide beta-glucuronidase | des-isopropyl-dihydro-fluvastatin-tetranor-glucuronide + Water => des-isopropyl-dihydro-fluvastatin-tetranor + D-glucuronate | cytosol | - | 1156939.3.1313_56.peg | -
Galantamine Glucuronide beta-glucuronidase | Galantamine Glucuronide + Water => D-glucuronate + Galantamine | cytosol | - | 1156939.3.1313_56.peg | -
Gemfibrozil 1-O-Beta-Glucuronide beta-glucuronidase | Gemfibrozil 1-O-Beta-Glucuronide + Water => D-glucuronate + Gemfibrozil + proton | cytosol | - | 1156939.3.1313_56.peg | -
M3 Glucuronide beta-glucuronidase | M3 Glucuronide + Water => D-glucuronate + Gemfibrozil M3 (Benzoic Acid Metabolite) + proton | cytosol | - | 1156939.3.1313_56.peg | -
M2 Glucuronide beta-glucuronidase | M2 Glucuronide + Water => D-glucuronate + Gemfibrozil M2 (Benzyl Alcohol Metabolite) + proton | cytosol | - | 1156939.3.1313_56.peg | -
M1 Glucuronide beta-glucuronidase | M1 Glucuronide + Water => D-glucuronate + Gemfibrozil M1 (4-Ring Hydroxylated Metabolite) + proton | cytosol | - | 1156939.3.1313_56.peg | -
glucuronide-thiomethyl-acetaminophen conjugate beta-glucuronidase | glucuronide-thiomethyl-acetaminophen conjugate + Water => D-glucuronate + thiomethyl-conjugate-acetaminophen | cytosol | - | 1156939.3.1313_56.peg | -
Hesperetin 3 7-Diglucuronide beta-glucuronidase | Water + Hesperetin 3,7-Diglucuronide => D-glucuronate + Hesperetin 7-O-Glucuronide (Aglycone Of Hesperidin) | cytosol | - | 1156939.3.1313_56.peg | -
Hesperetin 7-O-Glucuronide (Aglycone Of Hesperidin) beta-glucuronidase | Water + Hesperetin 7-O-Glucuronide (Aglycone Of Hesperidin) => D-glucuronate + Hesperetin | cytosol | - | 1156939.3.1313_56.peg | -
Hesperetin 3 7-Diglucuronide beta-glucuronidase | Water + Hesperetin 3,7-Diglucuronide => D-glucuronate + Hesperetin 3-O-Glucuronide (Aglycone Of Hesperidin) | cytosol | - | 1156939.3.1313_56.peg | -
Hesperetin 3-O-Glucuronide (Aglycone Of Hesperidin) beta-glucuronidase | Water + Hesperetin 3-O-Glucuronide (Aglycone Of Hesperidin) => D-glucuronate + Hesperetin | cytosol | - | 1156939.3.1313_56.peg | -
Hesperetin 3-O-Glucuronide 7-Sulfate beta-glucuronidase | Water + Hesperetin 3-O-Glucuronide 7-Sulfate => D-glucuronate + proton + Hesperetin 7-O-Sulfate | cytosol | - | 1156939.3.1313_56.peg | -
Hesperetin 7-O-Glucuronide 3-Sulfate beta-glucuronidase | Water + Hesperetin 7-O-Glucuronide 3-Sulfate => D-glucuronate + proton + Hesperetin 3-O-Sulfate | cytosol | - | 1156939.3.1313_56.peg | -
ibuprofen acyl glucuronide beta-glucuronidase | Water + ibuprofen acyl glucuronide => D-glucuronate + proton + ibuprofen-S | cytosol | - | 1156939.3.1313_56.peg | -
Indomethacin Glucuronide beta-glucuronidase | Water + Indomethacin Glucuronide => D-glucuronate + proton + Indomethacin | cytosol | - | 1156939.3.1313_56.peg | -
Indanyl Glucuronide M1 beta-glucuronidase | Water + Indanyl Glucuronide M1 => D-glucuronate + proton + Indinavir | cytosol | - | 1156939.3.1313_56.peg | -
Isosorbide 5-Mononitrate 2-Beta-D-Glucuronide beta-glucuronidase | Water + Isosorbide 5-Mononitrate 2-Beta-D-Glucuronide => D-glucuronate + Isosorbide 5-Mononitrate | cytosol | - | 1156939.3.1313_56.peg | -
Ketoprofen Glucuronide beta-glucuronidase | Water + Ketoprofen Glucuronide => D-glucuronate + proton + Ketoprofen (2-(3-Benzoylphenyl)Propionic Acid) | cytosol | - | 1156939.3.1313_56.peg | -
Losartan-N1-glucuronide beta-glucuronidase | Water + Losartan-N1-glucuronide => D-glucuronate + proton + Losartan | cytosol | - | 1156939.3.1313_56.peg | -
Losartan-M4 (glucuronide derivative) beta-glucuronidase | Water + Losartan-M4 (glucuronide derivative) => D-glucuronate + proton + Losartan-E3174/ losartan-M6 | cytosol | - | 1156939.3.1313_56.peg | -
Losartan-N2-glucuronide / Losartan-M7 beta-glucuronidase | Water + Losartan-N2-glucuronide / Losartan-M7 => D-glucuronate + proton + Losartan | cytosol | - | 1156939.3.1313_56.peg | -
Midazolam-glucuronide beta-glucuronidase | Water + Midazolam-Glucuronide => D-glucuronate + proton + Midazolam | cytosol | - | 1156939.3.1313_56.peg | -
Midazolam Glucuronide beta-glucuronidase | Water + Midazolam Glucuronide => D-glucuronate + Midazolam | cytosol | - | 1156939.3.1313_56.peg | -
Misonidazole Glucuronide beta-glucuronidase | Water + Misonidazole Glucuronide => D-glucuronate + Misonidazole | cytosol | - | 1156939.3.1313_56.peg | -
Morphine 3-Glucuronide beta-glucuronidase | Water + Morphine 3-Glucuronide => D-glucuronate + proton + Morphine | cytosol | - | 1156939.3.1313_56.peg | -
Morphine 6-Glucuronide beta-glucuronidase | Water + Morphine 6-Glucuronide => D-glucuronate + proton + Morphine | cytosol | - | 1156939.3.1313_56.peg | -
Metronidazole Beta-D-Glucuronide beta-glucuronidase | Water + Metronidazole Beta-D-Glucuronide => D-glucuronate + Metronidazole | cytosol | - | 1156939.3.1313_56.peg | -
Nisoldipine (M5) Glucuronide beta-glucuronidase | Water + Nisoldipine (M5) Glucuronide => D-glucuronate + proton + Nisoldipine (M5) | cytosol | - | 1156939.3.1313_56.peg | -
Norverapamil Glucuronide beta-glucuronidase | Water + proton + Norverapamil Glucuronide => D-glucuronate + Norverapamil | cytosol | - | 1156939.3.1313_56.peg | -
N-Hydroxylated Phenacetin Glucuronide beta-glucuronidase | N-Hydroxylated Phenacetin Glucuronide + Water => N-Hydroxylated Phenacetin + D-glucuronate | cytosol | - | 1156939.3.1313_56.peg | -
O-Desmethylepigalantamine Glucuronide beta-glucuronidase | Water + O-Desmethylepigalantamine Glucuronide => D-glucuronate + O-Desmethylepigalantamine | cytosol | - | 1156939.3.1313_56.peg | -
O-Desmethylgalantamine Glucuronide beta-glucuronidase | Water + O-Desmethylgalantamine Glucuronide => D-glucuronate + O-Desmethylgalantamine | cytosol | - | 1156939.3.1313_56.peg | -
Etravarine Monohydroxylated Glucuronide (M7) beta-glucuronidase | Water + Etravarine Monohydroxylated Glucuronide (M7) => D-glucuronate + proton + Etravarine Monohydroxylated (M1, M2, M3) | cytosol | - | 1156939.3.1313_56.peg | -
Phenobarbital O-Glucuronide beta-glucuronidase | Water + Phenobarbital O-Glucuronide => D-glucuronate + P-Hydroxyphenobarbital | cytosol | - | 1156939.3.1313_56.peg | -
3-(3-Hydroxyphenyl)Propionate Glucuronide beta-glucuronidase | Water + 3-(3-Hydroxyphenyl)Propionate Glucuronide => D-glucuronate + p-hydroxyphenylpropionic acid | cytosol | - | 1156939.3.1313_56.peg | -
Phenacetin Glucuronide beta-glucuronidase | Water + Phenacetin Glucuronide => N-Hydroxylated Phenacetin + D-glucuronate | cytosol | - | 1156939.3.1313_56.peg | -
Probenecid Acyl Beta-D-Glucuronide beta-glucuronidase | Water + Probenecid Acyl Beta-D-Glucuronide => D-glucuronate + proton + Probenecid | cytosol | - | 1156939.3.1313_56.peg | -
Prontosil Glucuronide beta-glucuronidase | Water + Prontosil Glucuronide => D-glucuronate + Prontosil | cytosol | - | 1156939.3.1313_56.peg | -
Propranolol Glucuronide beta-glucuronidase | Water + Propranolol Glucuronide => D-glucuronate + Propranolol | cytosol | - | 1156939.3.1313_56.peg | -
Paroxetine Mii Glucuronide beta-glucuronidase | Water + Paroxetine Mii Glucuronide => D-glucuronate + proton + Paroxetine Mii | cytosol | - | 1156939.3.1313_56.peg | -
Paroxetine Mi Glucuronide beta-glucuronidase | Water + Paroxetine Mi Glucuronide => D-glucuronate + proton + Paroxetine Mi | cytosol | - | 1156939.3.1313_56.peg | -
pitavastatin-glucuronide beta-glucuronidase | 2 Water + pitavastatin-glucuronide => 2 D-glucuronate + 2 proton + pitavastatin | cytosol | - | 1156939.3.1313_56.peg | -
pravastatin glucuronide beta-glucuronidase | Water + pravastatin glucuronide => D-glucuronate + pravastatin | cytosol | - | 1156939.3.1313_56.peg | -
Lactam N-Glucuronide Of R406 beta-glucuronidase | Water + Lactam N-Glucuronide Of R406 => D-glucuronate + proton + R406 | cytosol | - | 1156939.3.1313_56.peg | -
Glucuronide R529 beta-glucuronidase | Water + Glucuronide R529 => D-glucuronate + proton + R529 | cytosol | - | 1156939.3.1313_56.peg | -
Regorafenib-glucuronide beta-glucuronidase | Water + regorafenib-N-ß-glucuronide => D-glucuronate + proton + Regorafenib | cytosol | - | 1156939.3.1313_56.peg | -
Repaglinide Acyl-Beta-D-Glucuronide beta-glucuronidase | Water + Repaglinide Acyl-Beta-D-Glucuronide => D-glucuronate + proton + Repaglinide | cytosol | - | 1156939.3.1313_56.peg | -
SKF 104557 Carbamyl Glucuronide beta-glucuronidase | Water + SKF 104557 Carbamyl Glucuronide => Carbon dioxide + D-glucuronate + proton + SKF 104557 (N-Despropyl Ropinirole) | cytosol | - | 1156939.3.1313_56.peg | -
SKF 96990 Glucuronide beta-glucuronidase | Water + SKF 96990 Glucuronide => D-glucuronate + SKF 96990 | cytosol | - | 1156939.3.1313_56.peg | -
SKF 89124 Glucuronide beta-glucuronidase | Water + SKF 89124 Glucuronide => D-glucuronate + Hydroxy Ropinirole | cytosol | - | 1156939.3.1313_56.peg | -
rosuvastatin-glucuronide beta-glucuronidase | 2 Water + rosuvastatin-glucuronide => 2 D-glucuronate + 2 proton + rosuvastatin | cytosol | - | 1156939.3.1313_56.peg | -
R-6-Hydroxywarfarin Glucuronate beta-glucuronidase | R-6-Hydroxywarfarin Glucuronate + Water => R-6-Hydroxywarfarin + D-glucuronate + 2 proton | cytosol | - | 1156939.3.1313_56.peg | -
R-7-Hydroxy Warfarin Glucuronate beta-glucuronidase | R-7-Hydroxy Warfarin Glucuronate + Water => R-7-Hydroxywarfarin + D-glucuronate + 2 proton | cytosol | - | 1156939.3.1313_56.peg | -
R-8-Hydroxywarfarin Glucuronate beta-glucuronidase | R-8-Hydroxywarfarin Glucuronate + Water => R-8-Hydroxywarfarin + D-glucuronate + 2 proton | cytosol | - | 1156939.3.1313_56.peg | -
SCH 488128 beta-glucuronidase | Water + SCH 488128 => Ezetimibe + D-glucuronate | cytosol | - | 1156939.3.1313_56.peg | -
SCH 57871 Glucuronide beta-glucuronidase | Water + SCH 57871 Glucuronide => D-glucuronate + SCH 57871 | cytosol | - | 1156939.3.1313_56.peg | -
Nw 1689 Acyl Glucuronide beta-glucuronidase | Water + Nw 1689 Acyl Glucuronide => D-glucuronate + proton + Nw 1689 (N-Dealkylated Safinamide) | cytosol | - | 1156939.3.1313_56.peg | -
Sulfathiazole Glucuronide beta-glucuronidase | Water + Sulfathiazole Glucuronide => D-glucuronate + Sulfathiazole | cytosol | - | 1156939.3.1313_56.peg | -
simvastatin-acyl-glucuronide beta-glucuronidase | Water + simvastatin-acyl-glucuronide => D-glucuronate + proton + simvastatin dihydroxy acid form | cytosol | - | 1156939.3.1313_56.peg | -
2-Sulfamoylacetylphenol Glucuronide beta-glucuronidase | Water + 2-Sulfamoylacetylphenol Glucuronide => D-glucuronate + proton + 2-Sulfamoylacetylphenol | cytosol | - | 1156939.3.1313_56.peg | -
SN38 glucuronide beta-glucuronidase | Water + SN38 glucuronide => D-glucuronate + proton + SN-38 | cytosol | - | 1156939.3.1313_56.peg | -
Sulfinpyrazone Glucuronide beta-glucuronidase | Water + Sulfinpyrazone Glucuronide => D-glucuronate + Sulfinpyrazone | cytosol | - | 1156939.3.1313_56.peg | -
Sulfinpyrazone Sulfone Glucuronide beta-glucuronidase | Water + Sulfinpyrazone Sulfone Glucuronide => D-glucuronate + Sulfinpyrazone Sulfone | cytosol | - | 1156939.3.1313_56.peg | -
Sitagliptin M3 (Ether Glucuronide Conjugate Of A Hydroxylated Derivative) beta-glucuronidase | Water + Sitagliptin M3 (Ether Glucuronide Conjugate Of A Hydroxylated Derivative) => D-glucuronate + Sitagliptin | cytosol | - | 1156939.3.1313_56.peg | -
Sitagliptin M4 (N-Carbomyl Glucuronide Conjugate) beta-glucuronidase | Water + proton + Sitagliptin M4 (N-Carbomyl Glucuronide Conjugate) => Carbon dioxide + D-glucuronate + Sitagliptin | cytosol | - | 1156939.3.1313_56.peg | -
S-4-Hydroxywarfarin Glucuronate beta-glucuronidase | S-4-Hydroxywarfarin Glucuronate + Water => S-4-Hydroxywarfarin + D-glucuronate + 2 proton | cytosol | - | 1156939.3.1313_56.peg | -
S-6-Hydroxywarfarin Glucuronate beta-glucuronidase | S-6-Hydroxywarfarin Glucuronate + Water => S-6-Hydroxywarfarin + D-glucuronate + 2 proton | cytosol | - | 1156939.3.1313_56.peg | -
N-(2-Methyl-3-Chlorophenyl)-Anthranilic Acid beta-glucuronidase | Water + N-(2-Methyl-3-Chlorophenyl)-Anthranilic Acid => D-glucuronate + proton + Tolfenamic Acid | cytosol | - | 1156939.3.1313_56.peg | -
Troglitazone Glucuronide beta-glucuronidase | Water + Troglitazone Glucuronide => D-glucuronate + Troglitazone | cytosol | - | 1156939.3.1313_56.peg | -
N-(2-Hydroxymethyl-3-Chlorophenyl)-Anthranilic Acid beta-glucuronidase | Water + N-(2-Hydroxymethyl-3-Chlorophenyl)-Anthranilic Acid => D-glucuronate + proton + Tolfenamic Acid 2 | cytosol | - | 1156939.3.1313_56.peg | -
N-(2-Hydroxymethyl-3-Chloro-4-Hydroxyphenyl)-Anthranilic Acid beta-glucuronidase | Water + N-(2-Hydroxymethyl-3-Chloro-4-Hydroxyphenyl)-Anthranilic Acid => D-glucuronate + proton + Tolfenamic Acid 2A | cytosol | - | 1156939.3.1313_56.peg | -
N-(2-Formyl-3-Chlorophenyl) Anthranilic Acid beta-glucuronidase | Water + N-(2-Formyl-3-Chlorophenyl) Anthranilic Acid => D-glucuronate + proton + Tolfenamic Acid 3 | cytosol | - | 1156939.3.1313_56.peg | -
Tolfenamic Acid M4A beta-glucuronidase | Water + Tolfenamic Acid M4A => D-glucuronate + proton + Tolfenamic Acid 1A | cytosol | - | 1156939.3.1313_56.peg | -
N-(2-Methyl-3- Chloro-4-Hydroxyphenyl)-Anthranilic Acid beta-glucuronidase | Water + N-(2-Methyl-3- Chloro-4-Hydroxyphenyl)-Anthranilic Acid => D-glucuronate + proton + Tolfenamic Acid 1A | cytosol | - | 1156939.3.1313_56.peg | -
Tolfenamic Acid M5A beta-glucuronidase | Water + Tolfenamic Acid M5A => D-glucuronate + Tolfenamic Acid 1B | cytosol | - | 1156939.3.1313_56.peg | -
Tolfenamic Acid M5B beta-glucuronidase | Water + Tolfenamic Acid M5B => D-glucuronate + N-(2-Methyl-3-Chloro-5-Hydroxyphenyl)-Anthranilic Acid | cytosol | - | 1156939.3.1313_56.peg | -
N-(2-Methyl-3-Chloro-5-Hydroxyphenyl)-Anthranilic Acid beta-glucuronidase | Water + N-(2-Methyl-3-Chloro-5-Hydroxyphenyl)-Anthranilic Acid => D-glucuronate + proton + Tolfenamic Acid 1B | cytosol | - | 1156939.3.1313_56.peg | -
N-(2-Carboxy-3-Chlorophenyl)-Anthranilic Acid beta-glucuronidase | Water + N-(2-Carboxy-3-Chlorophenyl)-Anthranilic Acid => D-glucuronate + proton + Tolfenamic Acid 4 | cytosol | - | 1156939.3.1313_56.peg | -
N-(2-Methyl-3-Chloro-4-Metoxyphenyl)-Anthranilic Acid beta-glucuronidase | Water + N-(2-Methyl-3-Chloro-4-Metoxyphenyl)-Anthranilic Acid => D-glucuronate + proton + Tolfenamic Acid 1X | cytosol | - | 1156939.3.1313_56.peg | -
Telmisartan Glucuronide beta-glucuronidase | Water + Telmisartan Glucuronide => D-glucuronate + proton + Telmisartan | cytosol | - | 1156939.3.1313_56.peg | -
Tolcapone N-Acetyl Amino Glucuronide beta-glucuronidase | Water + Tolcapone N-Acetyl Amino Glucuronide => D-glucuronate + Tolcapone N-Acetyl Amino Metabolite | cytosol | - | 1156939.3.1313_56.peg | -
Tolcapone Amine Glucuronide beta-glucuronidase | Water + Tolcapone Amine Glucuronide => D-glucuronate + Tolcapone Amine Derivative | cytosol | - | 1156939.3.1313_56.peg | -
Tolcapone 3-Beta-D-Glucuronide beta-glucuronidase | Water + Tolcapone 3-Beta-D-Glucuronide => D-glucuronate + Tolcapone | cytosol | - | 1156939.3.1313_56.peg | -
Tempol 1-O-Glucuronide And 4-O-Glucoside beta-glucuronidase | Water + Tempol 1-O-Glucuronide And 4-O-Glucoside => D-glucuronate + proton + Tempol 4-O-Glucoside | cytosol | - | 1156939.3.1313_56.peg | -
Tempol 4-O-Glucuronide beta-glucuronidase | Water + Tempol 4-O-Glucuronide => D-glucuronate + proton + Tempol Hydroxylamine | cytosol | - | 1156939.3.1313_56.peg | -
thiomethyl-sulphoxide-acetaminophen-glucuronide beta-glucuronidase | Water + thiomethyl-sulphoxide-acetaminophen-glucuronide => D-glucuronate + thiomethyl-sulphoxide-conjugate-acetaminophen | cytosol | - | 1156939.3.1313_56.peg | -
Eltrombopag M3 (Glucuronide Conjugate) beta-glucuronidase | 2 S-Adenosyl-L-homocysteine + Eltrombopag M3 (Glucuronide Conjugate) + 4 proton + 2 Nicotinamide adenine dinucleotide - reduced => 2 S-Adenosyl-L-methionine + D-glucuronate + 2 Nicotinamide adenine dinucleotide + Sb-611855 (Intermediate Of M3) | cytosol | - | 1156939.3.1313_56.peg | -
glucuronide-conjugate of 3-methoxy-acetaminophen beta-glucuronidase | S-Adenosyl-L-methionine + glucuronide-conjugate of 3-methoxy-acetaminophen + Water => 3-methoxy-acetaminophen + S-Adenosyl-L-homocysteine + D-glucuronate + proton | cytosol | - | 1156939.3.1313_56.peg | -

Subsystem: Drug metabolism